One subsystem of m9-EX_pyr_e5.0-EX_ura_e6.67Context_Model (extrevaro/e-merlin), a genome-scale metabolic model of Escherichia coli str. K-12 substr. MG1655: 10 reactions and 9 genes.
The model file names no subsystems; reactions are grouped by the subsystem or pathway that their identifiers have in BiGG, VMH, KEGG or MetaCyc, so a group may be only a fragment of its pathway.

1. Phosphoribosylpyrophosphate synthetase, EC 2.7.6.1
   ATP C10H12N5O13P3 + Alpha-D-Ribose 5-phosphate <-> AMP C10H12N5O7P + H+ + 5-Phospho-alpha-D-ribose 1-diphosphate  (cytosol)
   Genes: prs [b1207]

2. ATP phosphoribosyltransferase, EC 2.4.2.17
   ATP C10H12N5O13P3 + 5-Phospho-alpha-D-ribose 1-diphosphate -> Diphosphate + 1-(5-Phosphoribosyl)-ATP  (cytosol)
   Genes: hisG [b2019]

3. Phosphoribosyl-ATP pyrophosphatase, EC 3.6.1.31
   H2O + 1-(5-Phosphoribosyl)-ATP -> H+ + Diphosphate + 1-(5-Phosphoribosyl)-AMP  (cytosol)
   Genes: hisI [b2026]

4. Phosphoribosyl-AMP cyclohydrolase, EC 3.5.4.19
   H2O + 1-(5-Phosphoribosyl)-AMP -> 1-(5-Phosphoribosyl)-5-[(5-phosphoribosylamino)methylideneamino]imidazole-4-carboxamide  (cytosol)
   Genes: hisI [b2026]

5. 1-(5-phosphoribosyl)-5-[(5-phosphoribosylamino)methylideneamino)imidazole-4-carboxamide isomerase, EC 5.3.1.16
   1-(5-Phosphoribosyl)-5-[(5-phosphoribosylamino)methylideneamino]imidazole-4-carboxamide <-> 5-[(5-phospho-1-deoxyribulos-1-ylamino)methylideneamino]-1-(5-phosphoribosyl)imidazole-4-carboxamide  (cytosol)
   Genes: hisA [b2024]

6. Imidazole-glycerol-3-phosphate synthase, EC 2.4.2.-, 4.1.3.-, 4.3.2.
   L-Glutamine + 5-[(5-phospho-1-deoxyribulos-1-ylamino)methylideneamino]-1-(5-phosphoribosyl)imidazole-4-carboxamide -> 5-Amino-1-(5-Phospho-D-ribosyl)imidazole-4-carboxamide + D-erythro-1-(Imidazol-4-yl)glycerol 3-phosphate + L-Glutamate + H+  (cytosol)
   Genes: hisH [b2023] and hisF [b2025]

7. Imidazoleglycerol-phosphate dehydratase, EC 4.2.1.19
   D-erythro-1-(Imidazol-4-yl)glycerol 3-phosphate -> H2O + 3-(Imidazol-4-yl)-2-oxopropyl phosphate  (cytosol)
   Genes: hisB [b2022]

8. Histidinol-phosphate transaminase, EC 2.6.1.9
   L-Glutamate + 3-(Imidazol-4-yl)-2-oxopropyl phosphate -> 2-Oxoglutarate + L-Histidinol phosphate  (cytosol)
   Genes: hisC [b2021]

9. Histidinol-phosphatase, EC 3.1.3.15
   H2O + L-Histidinol phosphate -> L-Histidinol + Phosphate  (cytosol)
   Genes: hisB [b2022]

10. Histidinol dehydrogenase, EC 1.1.1.23
   H2O + L-Histidinol + 2 NAD+ -> 3 H+ + L-Histidine + 2 NADH  (cytosol)
   Genes: hisD [b2020]

Genes: hisG, hisD, hisB, hisC, hisH, hisF, hisI, hisA, prs

Subsystem: Histidine metabolism